Organism: Escherichia coli
Category: Metabolite Pathway / Metabolic

Description
Phospholipids are membrane components in E. coli. The major phospholipids of E. coli are phosphatidylethanolamine, phosphatidylglycerol, and cardiolipin. All phospholipids contain sn-glycerol-3-phosphate esterified with fatty acids at the sn-1 and sn-2 positions. The reaction starts from a glycerone phosphate (dihydroxyacetone phosphate) produced in glycolysis. The glycerone phosphate is transformed into an sn-glycerol 3-phosphate (glycerol 3 phosphate) by NADPH-driven glycerol-3-phosphate dehydrogenase. sn-Glycerol 3-phosphate is transformed to a 1-acyl-sn-glycerol 3-phosphate (lysophosphatidic acid). This can be achieved by an sn-glycerol-3-phosphate acyltransferase that interacts either with a long-chain acyl-CoA or with an acyl-[acp]. The 1-acyl-sn-glycerol 3-phosphate is transformed into a 1,2-diacyl-sn-glycerol 3-phosphate (phosphatidic acid) through a 1-acylglycerol-3-phosphate O-acyltransferase. This compound is then converted into a CPD-diacylglycerol through a CTP phosphatidate cytididyltransferase. CPD-diacylglycerol can be transformed either into an L-1-phosphatidylserine or an L-1-phosphatidylglycerol-phosphate through a phosphatidylserine synthase or a phosphatidylglycerophosphate synthase, respectively. The L-1-phosphatidylserine transforms into L-1-phosphatidylethanolamine through a phosphatidylserine decarboxylase. On the other hand, L-1-phosphatidylglycerol-phosphate gets transformed into an L-1-phosphatidyl-glycerol through a phosphatidylglycerophosphatase. These 2 products combine to produce a cardiolipin and an ethanolamine. The L-1 phosphatidyl-glycerol can also interact with cardiolipin synthase resulting in a glycerol and a cardiolipin.

Reactions and transport
1. Dihydroxyacetone phosphate + Hydrogen Ion + NADPH => NADP + Glycerol 3-phosphate; catalysed by glycerol-3-phosphate dehydrogenase (aerobic) (gpsA); EC 1.1.1.94
2. Acyl carrier protein (acpP) + Glycerol 3-phosphate => Acyl carrier protein (acpP) + LPA(18:1(9Z)/0:0); catalysed by Glycerol-3-phosphate acyltransferase (plsB)
3. LPA(18:1(9Z)/0:0) + Stearoyl-CoA => Coenzyme A + DG(19:1(9Z)/18:1(9Z)/0:0); catalysed by 1-acyl-sn-glycerol-3-phosphate acyltransferase (plsC)
4. Cytidine triphosphate + Hydrogen Ion + DG(19:1(9Z)/18:1(9Z)/0:0) => CDP-DG(19:1(9Z)/18:1(9Z)) + Pyrophosphate; catalysed by Phosphatidate cytidylyltransferase (cdsA)
5. CDP-DG(19:1(9Z)/18:1(9Z)) + Glycerol 3-phosphate => Cytidine monophosphate + Hydrogen Ion + PGP(18:1(9Z)/18:1(9Z)); catalysed by CDP-diacylglycerol--glycerol-3-phosphate 3-phosphatidyltransferase (pgsA)
6. CDP-DG(19:1(9Z)/18:1(9Z)) + L-Serine => Cytidine monophosphate + Hydrogen Ion + PS(19:iso/18:1(9Z)); catalysed by CDP-diacylglycerol--serine O-phosphatidyltransferase (pssA)
7. Acyl carrier protein (acpP) + LPA(18:1(9Z)/0:0) => Acyl carrier protein (acpP) + DG(19:1(9Z)/18:1(9Z)/0:0); catalysed by 1-acyl-sn-glycerol-3-phosphate acyltransferase (plsC)
8. Octadecenoyl-CoA (N-C18:1CoA) + Glycerol 3-phosphate => Coenzyme A + LPA(18:1(9Z)/0:0); catalysed by Glycerol-3-phosphate acyltransferase (plsB)
9. Water + PGP(16:0/16:0) => PG(15:0/16:1) + Phosphate; catalysed by phosphatidylglycerophosphatase (pgpB, pgpA)
10. Hydrogen Ion + PS(17:0/17:0) => PE(17:0cycw7c/17:0cycw7c) + Carbon dioxide; catalysed by Phosphatidylserine decarboxylase proenzyme (psd)
11. PG(15:0/16:1) + PE(17:0cycw7c/17:0cycw7c) => CL(15:0cyclo/17:0cycw7c/17:0cycw7c/16:0) + Ethanolamine; catalysed by cardiolipin synthase c (clsC)

Linked pathways
glycolysis and pyruvate dehydrogenase (SMP00807)

Proteins
1-acyl-sn-glycerol-3-phosphate acyltransferase (plsC, P26647); Glycerol-3-phosphate dehydrogenase [NAD(P)+] (gpsA, P0A6S7); Phosphatidylglycerophosphatase A (pgpA, P18200); CDP-diacylglycerol--serine O-phosphatidyltransferase (pssA, P23830); Acyl carrier protein (acpP, P0A6A8); Glycerol-3-phosphate acyltransferase (plsB, P0A7A7); CDP-diacylglycerol--glycerol-3-phosphate 3-phosphatidyltransferase (pgsA, P0ABF8); cardiolipin synthase c (clsC, P75919); Phosphatidate cytidylyltransferase (cdsA, P0ABG1); Phosphatidylserine decarboxylase proenzyme (psd, P0A8K1); Phosphatidylglycerophosphatase B (pgpB, P0A924)

Metabolites
CDP-DG(19:1(9Z)/18:1(9Z)); CL(15:0cyclo/17:0cycw7c/17:0cycw7c/16:0); Carbon dioxide; Coenzyme A; Cytidine monophosphate; Cytidine triphosphate; DG(19:1(9Z)/18:1(9Z)/0:0); Dihydroxyacetone phosphate; Ethanolamine; Glycerol 3-phosphate; Hydrogen Ion; L-Serine; LPA(18:1(9Z)/0:0); NADP; NADPH; Octadecenoyl-CoA (N-C18:1CoA); PE(17:0cycw7c/17:0cycw7c); PG(15:0/16:1); PGP(16:0/16:0); PGP(18:1(9Z)/18:1(9Z)); PS(17:0/17:0); PS(19:iso/18:1(9Z)); Phosphate; Pyrophosphate; Stearoyl-CoA; Water

References
PMID 26443744, PMID 8041620, PMID 9278503, PMID 16738553, PMID 10074094, PMID 6251087, PMID 6997313, PMID 1557036, PMID 2995358, PMID 2002065, PMID 9205837, PMID 3042771, PMID 7610040, PMID 3003065, PMID 8195097, PMID 9097040, PMID 2846511, PMID 8940025

Pathway: Phospholipid Biosynthesis CL(15:0cycw5/17:0cycw7/17:0cycw7/16:0) (SMP0001167, PW001151)